Butanoate metabolism - Lacticaseibacillus paracasei subsp. paracasei
KEGG pathway lpap00650
Organism: Lacticaseibacillus paracasei subsp. paracasei (Prokaryotes > Bacteria > Bacilli > Lacticaseibacillus)
Genes are placed on KEGG's reference pathway by orthology. The organism may not use every step.
Class: Metabolism > Carbohydrate metabolism

Reactions:
* Acetyl-CoA <=> Acetoacetyl-CoA. 2 Acetyl-CoA <=> CoA + Acetoacetyl-CoA (R00238, EC 2.3.1.9). Catalysed by acetyl-CoA C-acetyltransferase: LBPC_1703.
* Acetoacetyl-CoA + Acetyl-CoA => (S)-3-Hydroxy-3-methylglutaryl-CoA. (S)-3-Hydroxy-3-methylglutaryl-CoA + CoA <=> Acetyl-CoA + H2O + Acetoacetyl-CoA (R01978, EC 2.3.3.10). Catalysed by hydroxymethylglutaryl-CoA synthase: LBPC_1701.
* Succinate semialdehyde => Succinate. Succinate semialdehyde + NAD+ + H2O <=> Succinate + NADH + H+ (R00713, EC 1.2.1.16). Catalysed by succinate-semialdehyde dehydrogenase / glutarate-semialdehyde dehydrogenase: LBPC_2209.
* Succinate semialdehyde => Succinate. Succinate semialdehyde + NADP+ + H2O <=> Succinate + NADPH + H+ (R00714, EC 1.2.1.16, 1.2.1.79). Catalysed by succinate-semialdehyde dehydrogenase / glutarate-semialdehyde dehydrogenase: LBPC_2209.
* Pyruvate => Acetyl-CoA. Acetyl-CoA + Formate <=> CoA + Pyruvate (R00212, EC 2.3.1.54). Catalysed by formate C-acetyltransferase: LBPC_1333.
* Pyruvate => (S)-2-Acetolactate. (S)-2-Acetolactate + CO2 <=> 2 Pyruvate (R00226, EC 2.2.1.6). Catalysed by acetolactate synthase I/II/III large subunit: LBPC_1800.
* (S)-2-Acetolactate => (R)-Acetoin. (S)-2-Acetolactate <=> (R)-Acetoin + CO2 (R02948, EC 4.1.1.5). Catalysed by acetolactate decarboxylase: LBPC_1799.
* Butanal => Butanoyl-CoA. Butanal + CoA + NAD+ <=> Butanoyl-CoA + NADH + H+ (R01172, EC 1.2.1.10). Catalysed by acetaldehyde dehydrogenase / alcohol dehydrogenase: LBPC_0701.
* Butanoyl-CoA <=> Butanoylphosphate. Butanoyl-CoA + Orthophosphate <=> CoA + Butanoylphosphate (R01174, EC 2.3.1.19). Catalysed by phosphate butyryltransferase: LBPC_1371.
* Butanoic acid <=> Butanoylphosphate. ATP + Butanoic acid <=> ADP + Butanoylphosphate (R01688, EC 2.7.2.7). Catalysed by butyrate kinase: LBPC_1370.
* Glutaconyl-1-CoA => Crotonoyl-CoA. Glutaconyl-1-CoA <=> Crotonoyl-CoA + CO2 (R03028, EC 1.3.8.6, 7.2.4.5). Catalysed by carboxybiotin decarboxylase: LBPC_1820; glutaconyl-CoA/methylmalonyl-CoA decarboxylase subunit gamma: LBPC_1821.
